93061.132 (emmamglass/PATHGENN), a genome-scale metabolic model of Staphylococcus aureus subsp. aureus NCTC 8325: subsystems with one or two reactions
The model file names no subsystems; reactions are grouped by the subsystem or pathway that their identifiers have in BiGG, VMH, KEGG or MetaCyc, so a group may be only a fragment of its pathway.
Identifiers like sau:SA2334 are KEGG genes, often of other species, which seem to stand in for this genome's matching genes.

- Acetyl-CoA + Acetoacetyl-CoA + H2O → CoA + HMG-CoA + H+ in the cytosol. Hydroxymethylglutaryl Coa Synthase, Mitochondrial (EC 2.3.3.10, 4.1.3.5), encoded by sau:SA2334.
Subsystem: Synthesis and degradation of ketone bodies

- 2 S-Adenosyl-L-methionine + dTDP-3-amino-3,4,6-trideoxy-alpha-D-glucose → dTDP-alpha-D-desosamine + 2 S-Adenosyl-homocysteine + 2 H+ in the cytosol. S-Adenosyl-L-Methionine:Dtdp-3-Amino-3,4,6-Trideoxy-Alpha-D-Glucopyranose 3-N,N-Dimethyltransferase (EC 2.1.1.234), encoded by ag:AAG13912.
Subsystem: Polyketide sugar unit biosynthesis

- NADPH + FMN + H+ ⇌ NADP + FMNH2 in the cytosol. FMN reductase (EC 1.5.1.-, 1.5.1.29, 1.5.1.38), encoded by sam:MW0316 or ava:Ava_2443 or sac:SACOL0453 or vne:CFK40_00455.
Subsystem: Butirosin and neomycin biosynthesis

- Molybdopterin + ATP ⇌ 5'-O-{[({[(5aR,8R,9aR)-2-amino-4-oxo-6-sulfanyl-7-sulfido-3,5,5a,8,9a,10-hexahydro-4H-pyrano[3,2-g]pteridin-8-yl]methoxy}phosphinato)oxy]phosphinato}adenosine + PPi in the cytosol. ATP:molybdopterin adenylyltransferase (EC 2.7.7.75), encoded by sam:MW2193.
- Molybdate + 5'-O-{[({[(5aR,8R,9aR)-2-amino-4-oxo-6-sulfanyl-7-sulfido-3,5,5a,8,9a,10-hexahydro-4H-pyrano[3,2-g]pteridin-8-yl]methoxy}phosphinato)oxy]phosphinato}adenosine + H+ ⇌ Mo-molybdopterin + AMP + H2O in the cytosol. Adenylyl-Molybdopterin:Molybdate Molybdate Transferase (Amp-Forming) (EC 2.10.1.1), encoded by aai:AARI_04680 or iva:Isova_2221 or sac:SACOL2266.
Subsystem: molybdenum cofactor biosynthesis

- (R)-Lipoic acid + ATP → PPi + Lipoyl-AMP in the cytosol. ATP:lipoate adenylyltransferase (EC 2.7.7.63), encoded by sac:SACOL0398 or chy:CHY_0495 or sam:MW0908 or elm:ELI_1701.
- Lipoyl-AMP + Apoprotein ⇌ Protein N6-(lipoyl)lysine + AMP + 2 H+ in the cytosol. rxn07585 (EC 2.7.7.63), encoded by sac:SACOL0398 or chy:CHY_0495 or sam:MW0908 or elm:ELI_1701.
Subsystem: Lipoic acid metabolism

- ATP + CoA + Propionate → Propionyl-CoA + PPi + AMP + H+ in the cytosol. Propionate--Coa Ligase (EC 6.2.1.1, 6.2.1.17), encoded by sax:USA300HOU_1722 or lok:Loa_02491 or sae:NWMN_2506.
Subsystem: beta-alanine biosynthesis II

- NAD + CoA + Pyruvate ⇌ NADH + CO2 + Acetyl-CoA in the cytosol. Pyruvate Dehydrogenase (EC 1.2.1.-, 1.2.1.M10, 1.2.4.1), encoded by sau:SA0944 or sao:SAOUHSC_01043 or sau:SA0943-1 or sam:MW1471 or sao:SAOUHSC_01042.
Subsystem: pyruvate fermentation to acetate and lactate I

- 4-Hydroxy-2-ketopimelate ⇌ Pyruvate + 4-Oxobutanoate in the cytosol. 4-Hydroxy-2-Oxo-Heptandioate Succinate Semialdehyde-Lyase (Pyruvate-Forming) (EC 4.1.2.-, 4.1.2.52), encoded by pol:Bpro_4781.
Subsystem: 4-hydroxyphenylacetate degradation

- NAD + CoA + 2-Oxoglutarate ⇌ Succinyl-CoA + NADH + CO2 in the cytosol. 2-Oxoglutarate dehydrogenase complex (EC 1.2.1.M9, 1.2.4.2, 1.8.1.4), encoded by sao:SAOUHSC_01043 or sam:MW1471 or sas:SAS1356 or sam:MW1302.
Subsystem: superpathway of cytosolic glycolysis (plants), pyruvate dehydrogenase and TCA cycle

- Sulfatide + H2O ⇌ Sulfate + H+ + Cerebroside in the cytosol. Sulfatide sulfohydrolase (EC 3.1.6.1, 3.1.6.8), encoded by vir:X953_15095.
- Cerebroside + 5-acetamido-3,5-dideoxy-D-glycero-beta-D-galacto-non-2-ulopyranosonate ⇌ GM4 + H2O in the cytosol. Acylneuraminyl hydrolase (EC 3.2.1.18), encoded by smb:smi_0601.
Subsystem: Sphingolipid metabolism

- 3-Oxostearoyl-CoA + NADPH + H+ ⇌ 3-Hydroxystearoyl-CoA + NADP in the cytosol. rxn07573 (EC 1.1.1.-), encoded by orh:Ornrh_2321 or sac:SACOL1299 or dte:Dester_1016 or sac:SACOL1245.
Subsystem: Biosynthesis of unsaturated fatty acids

- Glycerone + Phosphoenolpyruvate → Pyruvate + Glycerone-phosphate in the cytosol. Phosphoenolpyruvate:glycerone phosphotransferase (EC 2.7.1.121), encoded by sah:SaurJH1_0688 or sav:SAV0652 or cai:Caci_1098 or sac:SACOL0708 or cale:FDN13_06220.
Subsystem: glycerol degradation V

- N-Cyclohexylformamide + H+ ⇌ Cyclohexyl isocyanide + H2O in the cytosol. N-cyclohexylformamide hydro-lyase (EC 4.2.1.103), encoded by bdf:WI26_18185.
- 2-Oxepanone + H2O → 6-Hydroxyhexanoate + H+ in the cytosol. epsilon-Caprolactone lactonohydrolase (EC 3.1.1.-, 3.1.1.17), encoded by brev:E7T10_04630 or lmoi:VV02_16325 or seq:SZO_15360 or lmoi:VV02_08280 or lyg:C1N55_02070.
Subsystem: Caprolactam degradation

- 3-Hydroxybutanoyl-CoA ⇌ H2O + Crotonyl-CoA in the cytosol. Atech2 (EC 4.2.1.119, 4.2.1.17, 4.2.1.55), encoded by dex:HWD60_13890.
Subsystem: unsaturated, even numbered fatty acid beta-oxidation

- Itaconate + ATP + CoA ⇌ Itaconyl-CoA + ADP + Phosphate in the cytosol. Itaconate--CoA ligase (ADP-forming) (EC 6.2.1.5), encoded by sau:SA1089 or sau:SA1088.
Subsystem: C5-Branched dibasic acid metabolism

- 1,4-Androstadiene-3,17-dione + NADH + O2 + H+ → 9alpha-Hydroxyandrosta-1,4-diene-3,17-dione + H2O + NAD in the cytosol. Androsta-1,4-Diene-3,17-Dione,Nadh:Oxygen Oxidoreductase (9Alpha-Hydroxylating) (EC 1.14.13.142), encoded by pve:UC34_06905.
Subsystem: Steroid degradation

- Plasmenylethanolamine + H2O ⇌ 1-Alkenyl-2-acylglycerol + H+ + Phosphoethanolamine in the cytosol. Plasmenylethanolamine ethanolamine phosphohydrolase (EC 3.1.4.3), encoded by sam:MW1940 or suf:SARLGA251_18220.
- H2O + Plasmenylethanolamine ⇌ 2-Acyl-1-(1-alkenyl)-sn-glycero-3-phosphate + H+ + Aminoethanol in the cytosol. R07385 (EC 3.1.4.4), encoded by tbd:Tbd_1474.
Subsystem: Ether lipid metabolism

- Glu-tRNA(Gln) + H2O + ATP + L-Glutamine ⇌ Gln-tRNA(Gln) + ADP + Phosphate + L-Glutamate + H+ in the cytosol. Glu-Trna(Gln):L-Glutamine Amido-Ligase(Adp-Forming) (EC 6.3.5.7), encoded by sau:SA1715 or sau:SA1717 or sac:SACOL1961.
- Asn-tRNA(Asn) + ADP + Phosphate + L-Glutamate + 2 H+ ⇌ Asp-tRNA(Asn) + H2O + ATP + L-Glutamine in the cytosol. Asp-tRNA(Asn):L-glutamine amido-ligase (ADP-forming) (EC 6.3.5.6), encoded by sau:SA1715 or sau:SA1717 or sac:SACOL1961.
Subsystem: Aminoacyl-tRNA biosynthesis

- 2 Farnesyldiphosphate → PPi + H+ + Presqualene diphosphate in the cytosol. Farnesyl-diphosphate:farnesyl-diphosphate farnesyltransferase (EC 2.5.1.-, 2.5.1.103, 2.5.1.21), encoded by sam:MW2483.
Subsystem: Steroid biosynthesis

- D-Ribulose5-phosphate ⇌ D-Arabinose5-phosphate in the cytosol. D-Arabinose-5-Phosphate Aldose-Ketose-Isomerase (EC 5.3.1.13), encoded by sgy:Sgly_1598.
Subsystem: superpathway of (Kdo)2-lipid A biosynthesis

- NADP + Propionyl-CoA ⇌ NADPH + H+ + Acrylyl-CoA in the cytosol. Propanoyl-Coa:Nadp+ 2-Oxidoreductase, Nucleus (EC 1.3.1.-, 1.3.1.84), encoded by suv:SAVC_10720.
Subsystem: Carbon fixation pathways in prokaryotes

- UDP-N-acetylglucosamine + Undecaprenylphosphate ⇌ Undecaprenyl diphospho N-acetyl-glucosamine + UMP in the cytosol. Udp-N-Acetyl-D-Glucosamine:Undecaprenyl-Phosphate N-Acetyl-D-Glucosamine Phosphotransferase (EC 2.7.8.33), encoded by sam:MW0709.
Subsystem: enterobacterial common antigen biosynthesis

- D-fructose-6-phosphate + Glyceraldehyde3-phosphate ⇌ D-Xylulose5-phosphate + D-Erythrose4-phosphate in the cytosol. Transketolase, Putative (EC 2.2.1.1), encoded by apv:Apar_0129 or sau:SA1177.
- Glycerone-phosphate + D-Erythrose4-phosphate ⇌ Sedoheptulose 1,7-bisphosphate in the cytosol. Sedoheptulose 1,7-Bisphosphate D-Glyceraldehyde-3-Phosphate-Lyase (EC 4.1.2.-, 4.1.2.13), encoded by sac:SACOL2622 or sau:SA1927.
Subsystem: Carbon fixation in photosynthetic organisms

- Demethylphosphinothricin + Acetyl-CoA ⇌ N-Adpt + CoA + H+ in the cytosol. acetyl-CoA:demethylphosphinothricin N-acetyltransferase (EC 2.3.1.-, 2.3.1.183), encoded by strc:AA958_19955.
Subsystem: Phosphonate and phosphinate metabolism

- NH3 + Toxopyrimidine → (4-amino-2-methylpyrimidin-5-yl)methanaminium + H2O + H+ in the cytosol. 4-amino-5-aminomethyl-2-methylpyrimidine aminohydrolase (EC 3.5.99.2), encoded by sao:SAOUHSC_02331.
Subsystem: base-degraded thiamine salvage

- Dolichyl phosphate + UDP-glucose + H+ ⇌ Dolichyl beta-D-glucosyl phosphate + UDP in the cytosol. Dolichyl-phosphate beta-glucosyltransferase (EC 2.4.1.117), encoded by asoc:CB4_04185.
Subsystem: N-Glycan biosynthesis

- beta-D-Glucosyl-2-coumarinate + H2O ⇌ 2-Coumarinate + beta-D-Glucose in the cytosol. Beta-D-Glucosyl-2-Coumarinate Glucohydrolase (EC 3.2.1.21), encoded by mfol:DXT68_14260.
- 5-Hydroxyferuloyl-CoA + S-Adenosyl-L-methionine ⇌ Sinapoyl-CoA + S-Adenosyl-homocysteine + H+ in the cytosol. S-Adenosyl-L-Methionine:Caffeoyl-Coa 3-O-Methyltransferase (EC 2.1.1.104), encoded by bce:BC4378.
Subsystem: Phenylpropanoid biosynthesis

- 5-Methyl-3-oxo-4-hexenoyl-CoA + CoA ⇌ Acetyl-CoA + Dimethylacryloyl-CoA in the cytosol. 3-methylcrotonyl-CoA:acetyl-CoA C-acyltransferase (EC 2.3.1.-, 2.3.1.16), encoded by sao:SAOUHSC_00195.
- 7-Methyl-3-oxo-6-octenoyl-CoA + CoA ⇌ 5-Methylhex-4-enoyl-CoA + Acetyl-CoA in the cytosol. 7-methyl-3-oxo-6-octenoyl-CoA:acetyl-CoA C-acyltransferase (EC 2.3.1.-, 2.3.1.16), encoded by sao:SAOUHSC_00195.
Subsystem: Geraniol degradation

- Benzoyl acetyl-CoA + CoA ⇌ Benzoyl-CoA + Acetyl-CoA in the cytosol. R05506 (EC 2.3.1.-, 2.3.1.16), encoded by sao:SAOUHSC_00195.
Subsystem: Ethylbenzene degradation

- 15(S)-HPETE + 2 GSH → 15(S)-HETE + H2O + Oxidized glutathione in the cytosol. Glutathione: 15-HPETE oxidoreductase (EC 1.11.1.9), encoded by sau:SA1146 or sau:SA2414.
- 5(S)-HPETE + 2 GSH → 5-HETE + H2O + Oxidized glutathione in the cytosol. Glutathione: 5-HPETE oxidoreductase (EC 1.11.1.9), encoded by sau:SA1146 or sau:SA2414.
Subsystem: Arachidonic acid metabolism

- Aminofructose 6-phosphate + ribose-5-phosphate ⇌ Iminoerythrose 4-phosphate + Sedoheptulose7-phosphate in the cytosol. 1-deoxy-1-imino-D-erythrose 4-phosphate synthase (EC 2.2.1.1), encoded by apv:Apar_0129 or sau:SA1177.
Subsystem: Biosynthesis of ansamycins

- (2-Naphthyl)methanol + NAD ⇌ 2-Naphthaldehyde + NADH + H+ in the cytosol. Alcohol:Nad+ Oxidoreductase (EC 1.1.1.1), encoded by reh:H16_B1699 or ene:ENT_01630 or sac:SACOL0135 or sah:SaurJH1_0643.
- 1-Naphthalenemethanol + NAD ⇌ 1-Naphthaldehyde + NADH + H+ in the cytosol. 1-Hydroxymethylnaphthalene:Nad+ Oxidoreductase (EC 1.1.1.1), encoded by reh:H16_B1699 or ene:ENT_01630 or sac:SACOL0135 or sah:SaurJH1_0643.
Subsystem: Naphthalene degradation

- Retinol + NAD ⇌ Retinal + NADH + H+ in the cytosol. Retinol Dehydrogenase (EC 1.1.1.1, 1.1.1.105), encoded by reh:H16_B1699 or ene:ENT_01630 or sah:SaurJH1_0643.
Subsystem: Retinol metabolism

- O-Acetyl-L-serine + Selenide ⇌ Acetate + Selenocysteine in the cytosol. O3-Acetyl-L-serine acetate-lyase (adding hydrogen sulfide) (EC 2.5.1.47), encoded by sau:SA0471 or sesp:BN6_39490 or carc:NY10_1407.
Subsystem: superpathway of seleno-compound metabolism

- Estrone 3-sulfate + H2O → Estrone + Sulfate + H+ in the cytosol. Estrone 3-sulfate sulfohydrolase (EC 3.1.6.1, 3.1.6.2), encoded by vir:X953_15095.
Subsystem: Steroid hormone biosynthesis

- Ribose ⇌ beta-D-Ribofuranose in the cytosol. D-Ribose Pyranase (EC 5.-.-.-, 5.4.99.-, 5.4.99.62), encoded by sau:SA0259.
Subsystem: ribose phosphorylation

- ATP + Dephospho-CoA ⇌ 2'-(5''-triphosphoribosyl)-3'-dephospho-CoA + Adenine in the cytosol. Atp:3'-Dephospho-Coa 5-Triphosphoribosyltransferase (EC 2.4.2.52, 2.7.8.25), encoded by auh:AWM75_07060.
Subsystem: citrate lyase activation

- H2O + Trehalose 6-phosphate ⇌ beta-D-Glucose + beta-D-Glucose 6-phosphate in the cytosol. R06113 (EC 3.2.1.122, 3.2.1.93), encoded by sac:SACOL0517.
Subsystem: trehalose degradation I (low osmolarity)

- KDO + CTP → CMP-KDO + PPi + H+ in the cytosol. CTP:3-deoxy-D-manno-octulosonate cytidylyltransferase (EC 2.7.7.38), encoded by lyj:FKV23_08795.
- UDP-2,3-bis(3-hydroxytetradecanoyl)glucosamine + Lipid X ⇌ Lipid A disaccharide + UDP in the cytosol. Udp-2,3-Bis(3-Hydroxytetradecanoyl)Glucosamine:2,3-Bis-(3-Hydroxytetradecanoyl)-Alpha-D-Glucosaminyl-1-Phosphate 2,3-Bis(3-Hydroxytetradecanoyl)-Glucosaminyltransferase (EC 2.4.1.182), encoded by bacc:BRDCF_p905.
Subsystem: Lipopolysaccharide biosynthesis

- H2O + 3 ATP + L-Cysteine + L-Valine + L-2-Aminoadipate → ACV + 3 PPi + 3 AMP + 6 H+ in the cytosol. N-(5-Amino-5-Carboxypentanoyl)-L-Cysteinyl-D-Valine Synthase (EC 6.3.2.26), encoded by amyy:YIM_39185.
Subsystem: Penicillin and cephalosporin biosynthesis

- O2 + Hexanoyl-CoA → H2O2 + (2E)-Hexenoyl-CoA in the cytosol. Acyl-Coa Oxidase (EC 1.3.3.6), encoded by csh:Closa_3930.
Subsystem: fatty acid beta-oxidation II (peroxisome)

- D-Lysine + 2-Oxo acid ⇌ 2-Oxo-6-aminocaproate + D-Amino acid in the cytosol. D-Lysine:2-oxocarboxylate aminotransferase (EC 2.6.1.21), encoded by sac:SACOL1800.
Subsystem: Lysine degradation

- Undecaprenyl diphospho N-acetyl-glucosamine + UDP-N-acetyl-D-mannosamine ⇌ N-Acetyl-beta-D-mannosaminyl-1,4-N-acetyl-D- glucosaminyldiphosphoundecaprenol + UDP in the cytosol. Udp-N-Acetyl-D-Mannosamine:N-Acetyl-Beta-D-Glucosaminyldiphosphoundecaprenol Beta-1,4-N-Acetylmannosaminyltransferase (EC 2.4.1.187), no gene assigned.
Subsystem: poly(ribitol phosphate) wall teichoic acid biosynthesis I (B. subtilis)

- Nitrite [extracellular] + Nitrate [extracellular] ⇌ Nitrite [cytosol] + Nitrate [cytosol]. nitrate transport in via nitrite antiport, no gene assigned.
Subsystem: nitrate reduction I (denitrification)

- 2 Fe2+ [extracellular] ⇌ 2 Fe2+ [cytosol]. RXN-9458.ce, no gene assigned.
Subsystem: iron reduction and absorption

- Pyruvate + L-Aspartate4-semialdehyde → Dihydrodipicolinate + 2 H2O + H+ in the cytosol. L-Aspartate-4-Semialdehyde Hydro-Lyase (Adding Pyruvate And Cyclizing) (EC 4.2.1.52), no gene assigned.
Subsystem: L-lysine biosynthesis I

- Isopentenyldiphosphate + Farnesyldiphosphate → trans,trans,cis-Geranylgeranyl diphosphate + PPi + H+ in the cytosol. Farnesyl Diphosphate:Isopentenyl Diphosphate Farnesyl Cistransferase (EC 2.5.1.-), no gene assigned.
Subsystem: rubber biosynthesis

- 9 NADPH + 8 H+ + Isobutyryl-CoA + 2 Malonyl-acyl-carrierprotein- ⇌ (E)-8-methyl-6-nonenoate + 5 H2O + 9 NADP + CoA + 2 ACP in the cytosol. rxn41088_c, no gene assigned.
- 3 H2O + H+ + Isobutyryl-CoA + 2 Malonyl-acyl-carrierprotein- ⇌ 4 O2 + CoA + 2 ACP + (E)-8-methyl-6-nonenoate in the cytosol. RXN-8926, no gene assigned.
Subsystem: capsaicin biosynthesis

- Malonyl-acyl-carrierprotein- ⇌ CO2 + Acetyl-ACP in the cytosol. Malonyl-[Acyl-Carrier-Protein] Carboxy-Lyase (EC 2.3.1.-, 2.3.1.41, 4.1.1.-), no gene assigned.
Subsystem: superpathway of fatty acid biosynthesis initiation (E. coli)

- 2 NO ⇌ O2 + N2 in the cytosol. R09996, no gene assigned.
Subsystem: nitrite-dependent anaerobic methane oxidation